The Consensus Genome-Scale Metabolic Model of Yeast (hongzhonglu/digital_cell_course): Beta-alanine metabolism
Organism: Saccharomyces cerevisiae S288C
4 reactions and 3 genes.

1. aldehyde dehydrogenase (3-aminopropanal, NAD) (r_0172), EC 1.2.1.3
   3-aminopropanal + H2O + NAD → beta-alanine + 2 H+ + NADH  (cytoplasm)
   Genes: HFD1 or ALD3 or ALD2
   Evidence: PMID 12586697

2. beta-alanine:2-oxoglutarate aminotransferase (r_4572), EC 2.6.1.19, 2.6.1.55
   2-oxoglutarate + beta-alanine ⇌ L-glutamate + 3-oxopropanoate  (cytoplasm)
   Note: metabolites observed in metabolomics data (PR #156)

3. 3-Oxopropanoate:NAD+ oxidoreductase (decarboxylating, CoA-acetylating) (r_4573), EC 1.2.1.-, 1.2.1.18, 1.2.1.27
   CoA + NAD + 3-oxopropanoate → acetyl-CoA + CO2 + NADH  (cytoplasm)
   Note: metabolites observed in metabolomics data (PR #156)

4. 3-Oxopropanoate:NADP+ oxidoreductase (decarboxylating, CoA-acetylating) (r_4574), EC 1.2.1.-, 1.2.1.18
   CoA + NADP(+) + 3-oxopropanoate → acetyl-CoA + CO2 + NADPH  (cytoplasm)
   Note: metabolites observed in metabolomics data (PR #156)